One subsystem of AGORA2 Escherichia coli P0301867 13, a genome-scale metabolic model of Escherichia coli P0301867 13, version 2.01: 14 reactions and 13 genes.

1. 3,4-Dihydroxy-2-butanone-4-phosphate synthase, EC 4.1.99.12
   D-ribulose 5-phosphate(2-) → 3,4-dihydroxy-2-butanone 4-phosphate + Formate + H+  (cytosol)
   Genes: 1125642.3.3482_6.peg

2. riboflavin synthase, EC 2.5.1.9
   4-(1-D-Ribitylamino)-5-aminouracil + 3,4-dihydroxy-2-butanone 4-phosphate → 6,7-Dimethyl-8-(1-D-ribityl)lumazine + 2 H2O + phosphate  (cytosol)
   Genes: 1125642.3.547_8.peg

3. riboflavin synthase, EC 2.5.1.9
   2 6,7-Dimethyl-8-(1-D-ribityl)lumazine → 4-(1-D-Ribitylamino)-5-aminouracil + Riboflavin  (cytosol)
   Genes: 1125642.3.1916_10.peg

4. Riboflavin Kinase, EC 2.7.1.26
   ATP + Riboflavin → ADP + FMN + H+  (cytosol)
   Genes: 1125642.3.84_19_17.peg

5. FMN Adenylyltransferase, EC 2.7.7.2
   ATP + FMN + H+ → FAD + Diphosphate  (cytosol)
   Genes: 1125642.3.84_19_17.peg

6. FMN reductase, EC 1.5.1.29
   FMN + H+ + NADH → Reduced FMN + NAD+  (cytosol)
   Genes: ECP030186713_RS05870

7. diaminohydroxyphosphoribosylaminopryrimidine deaminase (25drapp), EC 3.5.4.26
   2,5-Diamino-6-(ribosylamino)-4-(3H)-pyrimidinone 5-phosphate + H2O + H+ → 5-Amino-6-(5-phosphoribosylamino)uracil + Ammonium  (cytosol)
   Genes: 1125642.3.546_2_5.peg

8. 5-amino-6-(5-phosphoribosylamino)uracil reductase, EC 1.1.1.193
   5-Amino-6-(5-phosphoribosylamino)uracil + H+ + NADPH → 5-Amino-6-(5-phosphoribitylamino)uracil + NADP+  (cytosol)
   Genes: 1125642.3.546_2_5.peg

9. pyrimidine phosphatase, EC 3.1.3.-
   5-Amino-6-(5-phosphoribitylamino)uracil + H2O → 4-(1-D-Ribitylamino)-5-aminouracil + phosphate  (cytosol)

10. Ferroxidase, EC 1.16.3.1
   4 Fe2+ + 4 H+ + O2 → 4 Fe3+ + 2 H2O  (cytosol)
   Genes: ECP030186713_RS05100

11. GTP cyclohydrolase II, EC 3.5.4.25
   GTP + 3 H2O → 2,5-Diamino-6-hydroxy-4-(5-phosphoribosylamino)-pyrimidine + Formate + 2 H+ + Diphosphate  (cytosol)
   Genes: 1125642.3.1518.peg

12. diaminohydroxyphosphoribosylaminopyrimidine deaminase, EC 3.5.4.26
   2,5-Diamino-6-hydroxy-4-(5-phosphoribosylamino)-pyrimidine + H2O + H+ → 5-Amino-6-(5-phosphoribosylamino)uracil + Ammonium  (cytosol)
   Genes: ECP030186713_RS02775 and ECP030186713_RS02775

13. GTP diphosphokinase, EC 2.7.6.5
   ATP + GTP → AMP + Guanosine 3-diphosphate 5-triphosphate + H+  (cytosol)
   Genes: ECP030186713_RS15515 or ECP030186713_RS20860

14. 5-Nucleotidase (dTMP), EC 3.1.3.35, 3.1.3.5, 3.1.3.89
   H2O + NMN → phosphate + N-Ribosylnicotinamide  (cytosol)
   Genes: ECP030186713_RS03110 or ECP030186713_RS23385

Subsystem: Vitamin B2 metabolism